Cardiolipin Biosynthesis CL(12:0/i-12:0/13:0/21:0) (SMP0192634)

Organism: Homo sapiens
Category: Metabolite Pathway / Metabolic

Description
Cardiolipin (CL) is an important component of the inner mitochondrial membrane where it constitutes about 20% of the total lipid composition. It is essential for the optimal function of numerous enzymes that are involved in mitochondrial energy metabolism (Wikipedia). Cardiolipin biosynthesis occurs mainly in the mitochondria, but there also exists an alternative synthesis route for CDP-diacylglycerol that takes place in the endoplasmic reticulum. This second route may supplement this pathway. All membrane-localized enzymes are coloured dark green in the image. First, dihydroxyacetone phosphate (or glycerone phosphate) from glycolysis is used by the cytosolic enzyme glycerol-3-phosphate dehydrogenase [NAD(+)] to synthesize sn-glycerol 3-phosphate. Second, the mitochondrial outer membrane enzyme glycerol-3-phosphate acyltransferase esterifies an acyl-group to the sn-1 position of sn-glycerol 3-phosphate to form 1-acyl-sn-glycerol 3-phosphate (lysophosphatidic acid or LPA). Third, the enzyme 1-acyl-sn-glycerol-3-phosphate acyltransferase converts LPA into phosphatidic acid (PA or 1,2-diacyl-sn-glycerol 3-phosphate) by esterifying an acyl-group to the sn-2 position of the glycerol backbone. PA is then transferred to the inner mitochondrial membrane to continue cardiolipin synthesis. Fourth, magnesium-dependent phosphatidate cytidylyltransferase catalyzes the conversion of PA into CDP-diacylglycerol. Fifth, CDP-diacylglycerol--glycerol-3-phosphate 3-phosphatidyltransferase synthesizes phosphatidylglycerophosphate (PGP). Sixth, phosphatidylglycerophosphatase and protein-tyrosine phosphatase dephosphorylates PGP to form phosphatidylglycerol (PG). Last, cardiolipin synthase catalyzes the synthesis of cardiolipin by transferring a phosphatidyl group from a second CDP-diacylglycerol to PG. It requires a divalent metal cation cofactor.

Reactions among these elements
1. Dihydroxyacetone phosphate + NADH => Glycerol 3-phosphate + NAD; enzyme: Glycerol-3-phosphate dehydrogenase [NAD(+)], cytoplasmic (GPD1)
2. Lauroyl-CoA + Glycerol 3-phosphate => Coenzyme A + LysoPA(12:0/0:0); enzyme: Glycerol-3-phosphate acyltransferase (GPAM), glycerol-3-phosphate acyltransferase

Proteins
Glycerol-3-phosphate dehydrogenase [NAD(+)], cytoplasmic (GPD1, P21695); 1-Acyl-sn-glycerol-3-phosphate acyltransferase epsilon (AGPAT5, Q9NUQ2); Phosphatidate cytidylyltransferase 2 (CDS2, O95674); CDP-diacylglycerol--glycerol-3-phosphate 3-phosphatidyltransferase, mitochondrial (PGS1, Q32NB8); Phosphatidylglycerophosphatase and protein-tyrosine phosphatase 1 (PTPMT1, Q8WUK0); Cardiolipin synthase (CRLS1, Q9UJA2); Glycerol-3-phosphate acyltransferase

Genes in the diagram
GPAM

Metabolites
Coenzyme A; Cytidine monophosphate; Cytidine triphosphate; Dihydroxyacetone phosphate; Glycerol 3-phosphate; Hydrogen Ion; Isododecanoyl-CoA; Lauroyl-CoA; LysoPA(12:0/0:0); NAD; NADH; PG(16:0/16:0); Phosphate; Pyrophosphate; Water

References
PMID 16678169, PMID 21173190, PMID 22409430, PMID 16460752, PMID 24549054, PMID 7772607, PMID 14702039, PMID 17974005